One subsystem of Genome-scale model of Yarrowia lipolytica W29 (yhong075-sketch/iyali26_gem), a genome-scale metabolic model of Yarrowia lipolytica: 5 reactions and 3 genes.

reaction | equation | compartment | EC | gene rule | PMID
4-aminobutanoate:2-oxoglutarate aminotransferase | 2-oxoglutarate + 4-Aminobutanoate ⇌ L-glutamate + Succinate semialdehyde + H+_p+1 | cytoplasm | 2.6.1.19 | YALI1_E21915g | -
Succinate-semialdehyde:NADP+ oxidoreductase | H2O + NADP(+)_C21H28N7O17P3 + Succinate semialdehyde → NADPH + succinate | cytoplasm | 1.2.1.16 | YALI1_F33681g | -
glutamate decarboxylase | L-glutamate → carbon dioxide + gamma-aminobutyrate | cytoplasm | 4.1.1.15 | YALI1_F11827g | -
4-aminobutyrate transaminase | 2-oxoglutarate + gamma-aminobutyrate → L-glutamate + succinic semialdehyde + H+_p+1 | cytoplasm | 2.6.1.19 | YALI1_E21915g | -
succinate-semialdehyde dehydrogenase (NADP) | H2O + NADP(+)_C21H28N7O17P3 + succinic semialdehyde → NADPH + succinate | cytoplasm | 1.2.1.16 | YALI1_F33681g | -

Genes: YALI1_E21915g, YALI1_F11827g, YALI1_F33681g

Subsystem: Butanoate metabolism